Pathway: Metabolic pathways - Alcaligenes aquatilis (part 5 of 8)
KEGG pathway aaqu01100
Organism: Alcaligenes aquatilis (Prokaryotes > Bacteria > Betaproteobacteria > Alcaligenes)
Derived from the reference map by orthology, which does not show that the pathway is active here.
Only part of this genome's gene assignments is listed here.

PreQ1 biosynthesis, GTP => 7-Aminomethyl-7-deazaguanine (module M00988, partly present):
8. 7-Cyano-7-carbaguanine <=> 7-Aminomethyl-7-carbaguanine. 7-Aminomethyl-7-carbaguanine + 2 NADP+ <=> 7-Cyano-7-carbaguanine + 2 NADPH + 2 H+ (R07605, EC 1.7.1.13). Catalysed by 7-cyano-7-deazaguanine reductase: queF (D3M96_12635).

Thiamine biosynthesis, prokaryotes, AIR (+ DXP/tyrosine) => TMP/TPP (module M00127, partly present):
1. Sulfur-carrier protein <=> Adenylyl-[sulfur-carrier protein]. Reaction R07459.
2. Adenylyl-[sulfur-carrier protein] <=> Thiocarboxy-[sulfur-carrier protein]. Reaction R07461.
3. New starting compound: L-Tyrosine <=> Iminoglycine. Reaction R10246.
4. 1-Deoxy-D-xylulose 5-phosphate + Iminoglycine + Thiocarboxy-[sulfur-carrier protein] <=> 2-[(2R,5Z)-2-Carboxy-4-methylthiazol-5(2H)-ylidene]ethyl phosphate. 1-Deoxy-D-xylulose 5-phosphate + Iminoglycine + Thiocarboxy-[sulfur-carrier protein] <=> 2-[(2R,5Z)-2-Carboxy-4-methylthiazol-5(2H)-ylidene]ethyl phosphate + Sulfur-carrier protein + 2 H2O (R10247, EC 2.8.1.10). Catalysed by thiazole synthase: D3M96_11505, D3M96_17310.
5. 2-[(2R,5Z)-2-Carboxy-4-methylthiazol-5(2H)-ylidene]ethyl phosphate <=> 2-(2-Carboxy-4-methylthiazol-5-yl)ethyl phosphate. Reaction R09977.
6. New starting compound: Aminoimidazole ribotide <=> 4-Amino-2-methyl-5-(phosphooxymethyl)pyrimidine. Aminoimidazole ribotide + S-Adenosyl-L-methionine <=> 4-Amino-2-methyl-5-(phosphooxymethyl)pyrimidine + 5'-Deoxyadenosine + L-Methionine + Formate + CO (R03472, EC 4.1.99.17). Catalysed by phosphomethylpyrimidine synthase: thiC (D3M96_16935).
7. 4-Amino-2-methyl-5-(phosphooxymethyl)pyrimidine <=> 4-Amino-5-hydroxymethyl-2-methylpyrimidine diphosphate. ATP + 4-Amino-2-methyl-5-(phosphooxymethyl)pyrimidine <=> ADP + 4-Amino-5-hydroxymethyl-2-methylpyrimidine diphosphate (R04509, EC 2.7.4.7). Catalysed by hydroxymethylpyrimidine/phosphomethylpyrimidine kinase: D3M96_16855, thiD (D3M96_17315).
8. 4-Amino-5-hydroxymethyl-2-methylpyrimidine diphosphate + 2-(2-Carboxy-4-methylthiazol-5-yl)ethyl phosphate <=> Thiamin monophosphate. 4-Amino-5-hydroxymethyl-2-methylpyrimidine diphosphate + 2-(2-Carboxy-4-methylthiazol-5-yl)ethyl phosphate <=> Thiamin monophosphate + Diphosphate + CO2 (R10712, EC 2.5.1.3). Catalysed by thiamine-phosphate pyrophosphorylase: D3M96_16860.
9. Thiamin monophosphate <=> Thiamin diphosphate. ATP + Thiamin monophosphate <=> ADP + Thiamin diphosphate (R00617, EC 2.7.4.16). Catalysed by thiamine-monophosphate kinase: thiL (D3M96_15800).

Pyrimidine deoxyribonucleotide biosynthesis, UDP => dTTP (module M00938, partly present):
1. UDP <=> dUDP. Reaction R02018 (D3M96_04640, D3M96_04645), as in step 7 of module M00053.
2. dUDP <=> dUTP. Reaction R02331 (D3M96_12435), as in step 8 of module M00053.
3. dUTP <=> dUMP. dUTP + H2O <=> dUMP + Diphosphate (R02100, EC 3.6.1.23). Catalysed by dUTP diphosphatase: D3M96_08765.
4. dUMP <=> dTMP. dUMP + 5,10-Methylenetetrahydrofolate <=> Dihydrofolate + dTMP (R02101, EC 2.1.1.45). Catalysed by thymidylate synthase: D3M96_03615.
5. dTMP <=> dTDP. Reaction R02094.
6. dTDP <=> dTTP. ATP + dTDP <=> ADP + dTTP (R02093, EC 2.7.4.6). Catalysed by nucleoside-diphosphate kinase: D3M96_12435.

Pantothenate biosynthesis, valine/L-aspartate => pantothenate (module M00119, partly present):
1. L-Valine <=> 3-Methyl-2-oxobutanoic acid. Reaction R01214 (D3M96_01455), as in step 5 of module M00019.
2. 3-Methyl-2-oxobutanoic acid <=> 2-Dehydropantoate. 5,10-Methylenetetrahydrofolate + 3-Methyl-2-oxobutanoic acid + H2O <=> Tetrahydrofolate + 2-Dehydropantoate (R01226, EC 2.1.2.11). Catalysed by 3-methyl-2-oxobutanoate hydroxymethyltransferase: panB (D3M96_18595).
3. 2-Dehydropantoate <=> (R)-Pantoate. Reaction R02472.
4. New starting compound: L-Aspartate <=> beta-Alanine. L-Aspartate <=> beta-Alanine + CO2 (R00489, EC 4.1.1.11, 4.1.1.15). Catalysed by aspartate 1-decarboxylase: D3M96_00380; glutamate decarboxylase: D3M96_12135.
5. (R)-Pantoate + beta-Alanine <=> Pantothenate. ATP + (R)-Pantoate + beta-Alanine <=> AMP + Diphosphate + Pantothenate (R02473, EC 6.3.2.1). Catalysed by pantoate--beta-alanine ligase: D3M96_17230.

Denitrification, nitrate => nitrogen (module M00529, partly present):
1. Nitrate <=> Nitrite. Reaction R00798.
2. Nitrite <=> Nitric oxide. Nitric oxide + H2O + Ferricytochrome c <=> Nitrite + Ferrocytochrome c + H+ (R00783, EC 1.7.2.1). Catalysed by nitrite reductase (NO-forming): nirK (D3M96_17065); nitrite reductase (NO-forming) / hydroxylamine reductase: D3M96_12100. Alternatively: Nitric oxide + H2O + Oxidized azurin <=> Nitrite + Reduced azurin + H+ (R00785, EC 1.7.2.1). Catalysed by nitrite reductase (NO-forming): nirK; nitrite reductase (NO-forming) / hydroxylamine reductase: D3M96_12100.
3. Nitric oxide <=> Nitrous oxide. 2 Nitric oxide + 2 Ferrocytochrome c + 2 H+ <=> Nitrous oxide + 2 Ferricytochrome c + H2O (R00294, EC 1.7.2.5). Catalysed by nitric oxide reductase subunit B: D3M96_17095.
4. Nitrous oxide <=> Nitrogen. Nitrogen + 2 Ferricytochrome c + H2O <=> Nitrous oxide + 2 Ferrocytochrome c + 2 H+ (R02804, EC 1.7.2.4). Catalysed by nitrous-oxide reductase: nosZ (D3M96_18130).

Purine degradation, xanthine => urea (module M00546, partly present):
1. Xanthine <=> Urate. Reaction R02103 (xdhA, xdhB), as in step 7 of module M00958.
2. Urate <=> 5-Hydroxyisourate. Reaction R02106 or R09514.
3. 5-Hydroxyisourate <=> 5-Hydroxy-2-oxo-4-ureido-2,5-dihydro-1H-imidazole-5-carboxylate. 5-Hydroxyisourate + H2O <=> 5-Hydroxy-2-oxo-4-ureido-2,5-dihydro-1H-imidazole-5-carboxylate (R06601, EC 3.5.2.17). Catalysed by 5-hydroxyisourate hydrolase: uraH (D3M96_12480).
4. 5-Hydroxy-2-oxo-4-ureido-2,5-dihydro-1H-imidazole-5-carboxylate <=> (S)-Allantoin. 5-Hydroxy-2-oxo-4-ureido-2,5-dihydro-1H-imidazole-5-carboxylate <=> (S)-Allantoin + CO2 (R06604, EC 4.1.1.97). Catalysed by 2-oxo-4-hydroxy-4-carboxy-5-ureidoimidazoline decarboxylase: uraD (D3M96_03715).
5. (S)-Allantoin <=> Allantoate. (S)-Allantoin + H2O <=> Allantoate (R02425, EC 3.5.2.5). Catalysed by allantoinase: D3M96_01495; allantoinase: puuE (D3M96_12470).
6. Allantoate <=> Urea. Reaction R02422.

GABA (gamma-Aminobutyrate) shunt (module M00027, partly present):
1. L-Glutamate <=> 4-Aminobutanoate. L-Glutamate <=> 4-Aminobutanoate + CO2 (R00261, EC 4.1.1.15). Catalysed by glutamate decarboxylase: D3M96_12135.
2. 4-Aminobutanoate <=> Succinate semialdehyde. Reaction R01648 or R10178.
3. Succinate semialdehyde <=> Succinate. Succinate semialdehyde + NAD+ + H2O <=> Succinate + NADH + H+ (R00713, EC 1.2.1.16). Catalysed by succinate-semialdehyde dehydrogenase / glutarate-semialdehyde dehydrogenase: D3M96_14725, D3M96_17650, D3M96_19390. Alternatively: Succinate semialdehyde + NADP+ + H2O <=> Succinate + NADPH + H+ (R00714, EC 1.2.1.16, 1.2.1.79). Catalysed by succinate-semialdehyde dehydrogenase / glutarate-semialdehyde dehydrogenase: D3M96_14725, D3M96_17650, D3M96_19390.

Methionine degradation (module M00035, partly present):
1. L-Methionine <=> S-Adenosyl-L-methionine. Orthophosphate + Diphosphate + S-Adenosyl-L-methionine <=> ATP + L-Methionine + H2O (R00177, EC 2.5.1.6). Catalysed by S-adenosylmethionine synthetase: D3M96_01895.
2. S-Adenosyl-L-methionine <=> S-Adenosyl-L-homocysteine. S-Adenosyl-L-methionine + DNA cytosine <=> S-Adenosyl-L-homocysteine + 5-Methylcytosine in DNA (R04858, EC 2.1.1.37). Catalysed by DNA (cytosine-5)-methyltransferase 1: D3M96_02975, D3M96_05415, D3M96_14425.
3. S-Adenosyl-L-homocysteine <=> L-Homocysteine. S-Adenosyl-L-homocysteine + H2O <=> Adenosine + L-Homocysteine (R00192, EC 3.13.2.1). Catalysed by adenosylhomocysteinase: D3M96_01900.
4. L-Serine + L-Homocysteine <=> L-Cystathionine. Reaction R01290.

C1-unit interconversion, prokaryotes (module M00140, partly present):
1. Tetrahydrofolate <=> 5,10-Methylenetetrahydrofolate. Reaction R00945 (D3M96_14935, D3M96_14950, D3M96_16605), as in step 1 of module M00346.
2. 5,10-Methylenetetrahydrofolate <=> 5,10-Methenyltetrahydrofolate. 5,10-Methylenetetrahydrofolate + NADP+ <=> 5,10-Methenyltetrahydrofolate + NADPH (R01220, EC 1.5.1.5). Catalysed by methylenetetrahydrofolate dehydrogenase (NADP+) / methenyltetrahydrofolate cyclohydrolase: folD (D3M96_11165).
3. 5,10-Methenyltetrahydrofolate <=> 10-Formyltetrahydrofolate. 5,10-Methenyltetrahydrofolate + H2O <=> 10-Formyltetrahydrofolate + H+ (R01655, EC 3.5.4.9). Catalysed by methylenetetrahydrofolate dehydrogenase (NADP+) / methenyltetrahydrofolate cyclohydrolase: folD.
4. 10-Formyltetrahydrofolate <=> Tetrahydrofolate. Reaction R00943.

Assimilatory sulfate reduction, sulfate => H2S (module M00176, partly present):
1. Sulfate <=> Adenylyl sulfate. ATP + Sulfate <=> Diphosphate + Adenylyl sulfate (R00529, EC 2.7.7.4). Catalysed by sulfate adenylyltransferase subunit 1: D3M96_15680; sulfate adenylyltransferase subunit 2: cysD (D3M96_15675); sulfate adenylyltransferase: D3M96_13015.
2. Adenylyl sulfate <=> 3'-Phosphoadenylyl sulfate. Reaction R00509.
3. 3'-Phosphoadenylyl sulfate <=> Sulfite. Thioredoxin + 3'-Phosphoadenylyl sulfate <=> Thioredoxin disulfide + Sulfite + Adenosine 3',5'-bisphosphate (R02021, EC 1.8.4.8). Catalysed by phosphoadenosine phosphosulfate reductase: D3M96_15670.
4. Sulfite <=> Hydrogen sulfide. Hydrogen sulfide + 3 NADP+ + 3 H2O <=> Sulfite + 3 NADPH + 3 H+ (R00858, EC 1.8.1.2). Catalysed by sulfite reductase (NADPH) flavoprotein alpha-component: D3M96_04980, D3M96_19435; sulfite reductase (NADPH) hemoprotein beta-component: cysI (D3M96_19440).

Isoleucine biosynthesis, pyruvate => 2-oxobutanoate (module M00535, partly present):
1. Pyruvate <=> (R)-2-Methylmalate. Reaction R07399.
2. (R)-2-Methylmalate <=> 2-Methylmaleate. (R)-2-Methylmalate <=> 2-Methylmaleate + H2O (R03896, EC 4.2.1.35). Catalysed by 3-isopropylmalate/(R)-2-methylmalate dehydratase large subunit: leuC; 3-isopropylmalate/(R)-2-methylmalate dehydratase small subunit: leuD.
3. 2-Methylmaleate <=> D-erythro-3-Methylmalate. 2-Methylmaleate + H2O <=> D-erythro-3-Methylmalate (R03898, EC 4.2.1.35). Catalysed by 3-isopropylmalate/(R)-2-methylmalate dehydratase large subunit: leuC; 3-isopropylmalate/(R)-2-methylmalate dehydratase small subunit: leuD.
4. D-erythro-3-Methylmalate <=> 2-Oxobutanoate. 2-Oxobutanoate + CO2 + NADH + H+ <=> D-erythro-3-Methylmalate + NAD+ (R00994, EC 1.1.1.85). Catalysed by 3-isopropylmalate dehydrogenase: leuB.

Thiamine salvage pathway, HMP/HET => TMP (module M00899, partly present):
1. 5-(2-Hydroxyethyl)-4-methylthiazole <=> 4-Methyl-5-(2-phosphooxyethyl)thiazole. Reaction R04448.
2. New starting compound: 4-Amino-5-hydroxymethyl-2-methylpyrimidine <=> 4-Amino-2-methyl-5-(phosphooxymethyl)pyrimidine. ATP + 4-Amino-5-hydroxymethyl-2-methylpyrimidine <=> ADP + 4-Amino-2-methyl-5-(phosphooxymethyl)pyrimidine (R03471, EC 2.7.1.49). Catalysed by hydroxymethylpyrimidine/phosphomethylpyrimidine kinase: D3M96_16855, thiD.
3. 4-Amino-2-methyl-5-(phosphooxymethyl)pyrimidine <=> 4-Amino-5-hydroxymethyl-2-methylpyrimidine diphosphate. Reaction R04509 (D3M96_16855, thiD), as in step 7 of module M00127.
4. 4-Amino-5-hydroxymethyl-2-methylpyrimidine diphosphate + 4-Methyl-5-(2-phosphooxyethyl)thiazole <=> Thiamin monophosphate. 4-Amino-5-hydroxymethyl-2-methylpyrimidine diphosphate + 4-Methyl-5-(2-phosphooxyethyl)thiazole <=> Diphosphate + Thiamin monophosphate (R03223, EC 2.5.1.3). Catalysed by thiamine-phosphate pyrophosphorylase: D3M96_16860.

Dimethylsulfoniopropionate (DMSP) degradation, demethylation pathway, DMSP => methanethiol (module M00990, partly present):
1. S,S-Dimethyl-beta-propiothetin <=> 3-(Methylthio)propanoate. Reaction R10333.
2. 3-(Methylthio)propanoate <=> 3-(Methylthio)propanoyl-CoA. ATP + 3-(Methylthio)propanoate + CoA <=> AMP + Diphosphate + 3-(Methylthio)propanoyl-CoA (R10820, EC 6.2.1.44). Catalysed by 3-(methylthio)propionyl---CoA ligase: D3M96_11550, D3M96_11860, D3M96_16280.
3. 3-(Methylthio)propanoyl-CoA <=> 3-(Methylthio)acryloyl-CoA. 3-(Methylthio)propanoyl-CoA + Acceptor <=> 3-(Methylthio)acryloyl-CoA + Reduced acceptor (R11130, EC 1.3.99.41). Catalysed by 3-(methylsulfanyl)propanoyl-CoA dehydrogenase: D3M96_12755.
4. 3-(Methylthio)acryloyl-CoA <=> Methanethiol + Acetaldehyde. 3-(Methylthio)acryloyl-CoA + 2 H2O <=> Acetaldehyde + Methanethiol + CoA + CO2 (R10936, EC 4.2.1.155). Catalysed by (methylthio)acryloyl-CoA hydratase: D3M96_11865.

C10-C20 isoprenoid biosynthesis, bacteria (module M00364, partly present):
1. Dimethylallyl diphosphate + Isopentenyl diphosphate <=> Geranyl diphosphate. Dimethylallyl diphosphate + Isopentenyl diphosphate <=> Diphosphate + Geranyl diphosphate (R01658, EC 2.5.1.1). Catalysed by farnesyl diphosphate synthase: D3M96_06730.
2. Geranyl diphosphate + Isopentenyl diphosphate <=> trans,trans-Farnesyl diphosphate. Geranyl diphosphate + Isopentenyl diphosphate <=> Diphosphate + trans,trans-Farnesyl diphosphate (R02003, EC 2.5.1.10). Catalysed by farnesyl diphosphate synthase: D3M96_06730.
3. trans,trans-Farnesyl diphosphate + Isopentenyl diphosphate <=> Geranylgeranyl diphosphate. Reaction R02061.

Polyamine biosynthesis, arginine => agmatine => putrescine => spermidine (module M00133, partly present):
1. L-Arginine <=> Agmatine. L-Arginine <=> Agmatine + CO2 (R00566, EC 4.1.1.19). Catalysed by arginine decarboxylase: D3M96_03595, D3M96_11275.
2. Agmatine <=> Putrescine. Reaction R01157.
3. New starting compound: S-Adenosyl-L-methionine <=> S-Adenosylmethioninamine. Reaction R00178.
4. S-Adenosylmethioninamine + Putrescine <=> Spermidine. S-Adenosylmethioninamine + Putrescine <=> 5'-Methylthioadenosine + Spermidine (R01920, EC 2.5.1.16). Catalysed by spermidine synthase: D3M96_13035.

UDP-Glc biosynthesis, Glc => UDP-Glc (module M00549, partly present):
1. alpha-D-Glucose <=> alpha-D-Glucose 6-phosphate. Reaction R01786 or R02189.
2. alpha-D-Glucose 6-phosphate <=> D-Glucose 1-phosphate. D-Glucose 1-phosphate <=> alpha-D-Glucose 6-phosphate (R00959, EC 5.4.2.2). Catalysed by phosphomannomutase / phosphoglucomutase: D3M96_03760.
3. D-Glucose 1-phosphate <=> UDP-glucose. UTP + D-Glucose 1-phosphate <=> Diphosphate + UDP-glucose (R00289, EC 2.7.7.9). Catalysed by UTP--glucose-1-phosphate uridylyltransferase: galU (D3M96_01070).

GDP-DDmanHep biosynthesis, sedoheptulose-7P => GDP-DDmanHep (module M01028, partly present):
1. Sedoheptulose 7-phosphate <=> D-glycero-alpha-D-manno-Heptose 7-phosphate (R09769, EC 5.3.1.28). Catalysed by D-sedoheptulose 7-phosphate isomerase: D3M96_17515.
2. D-glycero-alpha-D-manno-Heptose 7-phosphate <=> D-glycero-alpha-D-manno-Heptose 1,7-bisphosphate. Reaction R09770.
3. D-glycero-alpha-D-manno-Heptose 1,7-bisphosphate <=> D-glycero-alpha-D-manno-Heptose 1-phosphate. D-glycero-alpha-D-manno-Heptose 1,7-bisphosphate + H2O <=> D-glycero-alpha-D-manno-Heptose 1-phosphate + Orthophosphate (R09771, EC 3.1.3.83). Catalysed by D-glycero-D-manno-heptose 1,7-bisphosphate phosphatase: D3M96_04880.
4. D-glycero-alpha-D-manno-Heptose 1-phosphate <=> GDP-D-glycero-alpha-D-manno-heptose. Reaction R09772.

Further reactions:
- 3-Oxopropanoate <=> 3-Hydroxypropanoate. 3-Hydroxypropanoate + NADP+ <=> 3-Oxopropanoate + NADPH + H+ (R09289, EC 1.1.1.-). Catalysed by 3-hydroxy acid dehydrogenase / malonic semialdehyde reductase: D3M96_10365.
- 3-Hydroxypropionyl-CoA <=> Propenoyl-CoA. 3-Hydroxypropionyl-CoA <=> Propenoyl-CoA + H2O (R03045, EC 4.2.1.17). Catalysed by enoyl-CoA hydratase: D3M96_17810; 3-hydroxyacyl-CoA dehydrogenase / enoyl-CoA hydratase / 3-hydroxybutyryl-CoA epimerase: D3M96_19410.
- Propenoyl-CoA <=> Propanoyl-CoA. Propanoyl-CoA + NADP+ <=> Propenoyl-CoA + NADPH + H+ (R00919, EC 1.3.1.-). Catalysed by acrylyl-CoA reductase (NADPH): D3M96_16235.
- Catechol <=> 2-Hydroxymuconate semialdehyde. Catechol + Oxygen <=> 2-Hydroxymuconate semialdehyde (R00816, EC 1.13.11.2). Catalysed by catechol 2,3-dioxygenase: D3M96_10490.
- 2-Hydroxymuconate <=> gamma-Oxalocrotonate (R03966, EC 5.3.2.6). Catalysed by 4-oxalocrotonate tautomerase: D3M96_02665, D3M96_03700.
- 4-Methylcatechol <=> 2-Hydroxy-5-methyl-cis,cis-muconic semialdehyde. 4-Methylcatechol + Oxygen <=> 2-Hydroxy-5-methyl-cis,cis-muconic semialdehyde (R05295, EC 1.13.11.2). Catalysed by catechol 2,3-dioxygenase: D3M96_10490.
- 2-Hydroxy-5-methyl-cis,cis-muconate <=> 2-Oxo-5-methyl-cis-muconate (R05389, EC 5.3.2.6). Catalysed by 4-oxalocrotonate tautomerase: D3M96_02665, D3M96_03700.
- 3-Oxo-OPC8-CoA <=> OPC6-CoA. OPC6-CoA + Acetyl-CoA <=> CoA + 3-Oxo-OPC8-CoA (R07891, EC 2.3.1.16). Catalysed by acetyl-CoA acyltransferase: D3M96_18325.
- 3-Oxo-OPC6-CoA <=> OPC4-CoA. OPC4-CoA + Acetyl-CoA <=> CoA + 3-Oxo-OPC6-CoA (R07895, EC 2.3.1.16). Catalysed by acetyl-CoA acyltransferase: D3M96_18325.
- 3-Oxo-OPC4-CoA <=> (+)-7-Isojasmonic acid CoA. (+)-7-Isojasmonic acid CoA + Acetyl-CoA <=> CoA + 3-Oxo-OPC4-CoA (R07899, EC 2.3.1.16). Catalysed by acetyl-CoA acyltransferase: D3M96_18325.
- Acetoacetyl-CoA <=> (R)-3-Hydroxybutanoyl-CoA. (R)-3-Hydroxybutanoyl-CoA + NADP+ <=> Acetoacetyl-CoA + NADPH + H+ (R01977, EC 1.1.1.36). Catalysed by acetoacetyl-CoA reductase: phbB (D3M96_06600), phbB (D3M96_14885).
- 2-Oxoglutarate <=> L-Glutamate. L-Glutamate + NADP+ + H2O <=> 2-Oxoglutarate + Ammonia + NADPH + H+ (R00248, EC 1.4.1.13, 1.4.1.3, 1.4.1.4). Catalysed by glutamate dehydrogenase (NAD(P)+): D3M96_00930; glutamate dehydrogenase (NADP+): D3M96_12545; glutamate synthase (NADPH) large chain: D3M96_01630; glutamate synthase (NADPH) small chain: D3M96_01625.
- 5'-Methylthioadenosine <=> 5-Methylthio-D-ribose. 5'-Methylthioadenosine + H2O <=> Adenine + 5-Methylthio-D-ribose (R01401, EC 3.2.2.9). Catalysed by adenosylhomocysteine nucleosidase: D3M96_17320.
- 5'-Methylthioadenosine <=> S-Methyl-5-thio-D-ribose 1-phosphate. 5'-Methylthioadenosine + Orthophosphate <=> Adenine + S-Methyl-5-thio-D-ribose 1-phosphate (R01402, EC 2.4.2.28). Catalysed by purine-nucleoside/S-methyl-5'-thioadenosine phosphorylase / adenosine deaminase: pgeF.
- 4-Methylthio-2-oxobutanoic acid <=> L-Methionine. 4-Methylthio-2-oxobutanoic acid + L-Glutamate <=> L-Methionine + 2-Oxoglutarate (R07396, EC 2.6.1.57). Catalysed by aromatic-amino-acid transaminase: D3M96_08960, D3M96_19035.
- Geranylgeranyl diphosphate <=> Prephytoene diphosphate. 2 Geranylgeranyl diphosphate <=> Diphosphate + Prephytoene diphosphate (R02065, EC 2.5.1.32). Catalysed by 15-cis-phytoene synthase: hpnD (D3M96_06825).
- Prephytoene diphosphate <=> 15-cis-Phytoene. Prephytoene diphosphate <=> Diphosphate + 15-cis-Phytoene (R04218, EC 2.5.1.32). Catalysed by 15-cis-phytoene synthase: hpnD.
- trans-Anhydromevalonate 5-phosphate <=> Isopentenyl phosphate. trans-Anhydromevalonate 5-phosphate <=> Isopentenyl phosphate + CO2 (R12895, EC 4.1.1.126). Catalysed by flavin prenyltransferase: D3M96_17830.
- 5-Oxopentanoate <=> Glutarate. 5-Oxopentanoate + NAD+ + H2O <=> Glutarate + NADH + H+ (R02401, EC 1.2.1.20). Catalysed by succinate-semialdehyde dehydrogenase / glutarate-semialdehyde dehydrogenase: D3M96_14725, D3M96_17650, D3M96_19390.
- Glutaryl-CoA <=> Crotonoyl-CoA. Glutaryl-CoA + Electron-transferring flavoprotein <=> Crotonoyl-CoA + Reduced electron-transferring flavoprotein + CO2 (R02488, EC 1.3.8.6). Catalysed by glutaryl-CoA dehydrogenase: D3M96_04505.
- Chorismate <=> Isochorismate (R01717, EC 5.4.4.2). Catalysed by isochorismate synthase: D3M96_01285.
- Delta1-Piperideine-2-carboxylate <=> L-Pipecolate. L-Pipecolate + NADP+ <=> Delta1-Piperideine-2-carboxylate + NADPH + H+ (R02203, EC 1.5.1.1). Catalysed by 1-piperideine-2-carboxylate/1-pyrroline-2-carboxylate reductase [NAD(P)H]: D3M96_15870.
- L-Pipecolate <=> (S)-2,3,4,5-Tetrahydropyridine-2-carboxylate. (S)-2,3,4,5-Tetrahydropyridine-2-carboxylate <=> L-Pipecolate (R08414). Catalysed by L-pipecolate oxidase: D3M96_15695.
- L-2-Aminoadipate 6-semialdehyde <=> L-2-Aminoadipate (R13037). Catalysed by L-aminoadipate-semialdehyde dehydrogenase: D3M96_15690.
- L-2-Aminoadipate <=> 2-Oxoadipate. L-2-Aminoadipate + 2-Oxoglutarate <=> 2-Oxoadipate + L-Glutamate (R01939, EC 2.6.1.39). Catalysed by 2-aminoadipate transaminase: D3M96_18930.
- 2-Oxoadipate <=> (R)-2-Hydroxyglutarate. 2-Oxoadipate + Oxygen <=> (R)-2-Hydroxyglutarate + CO2 (R13011, EC 1.13.11.93). Catalysed by 2-oxoadipate dioxygenase/decarboxylase: D3M96_15700.
- Hydrogenobyrinate a,c diamide <=> Cob(II)yrinate a,c diamide. Hydrogenobyrinate a,c diamide + Cobalt ion + ATP + H2O <=> Cob(II)yrinate a,c diamide + Orthophosphate + ADP + H+ (R05227, EC 6.6.1.2). Catalysed by cobaltochelatase CobS: D3M96_11515; cobaltochelatase CobT: D3M96_11520.
- 2-Phosphoglycolate <=> Glycolate. 2-Phosphoglycolate + H2O <=> Glycolate + Orthophosphate (R01334, EC 3.1.3.18). Catalysed by phosphoglycolate phosphatase: D3M96_01225, D3M96_13810.
- Glycolate + Oxygen <=> Glyoxylate + Hydrogen peroxide (R00475, EC 1.1.3.15). Catalysed by glycolate dehydrogenase FAD-linked subunit: glcD (D3M96_07035); glycolate dehydrogenase FAD-binding subunit: glcE (D3M96_07040); glycolate dehydrogenase iron-sulfur subunit: D3M96_07045.
- Glyoxylate + L-Glutamate <=> 2-Oxoglutarate + Glycine. Glycine + 2-Oxoglutarate <=> Glyoxylate + L-Glutamate (R00372, EC 2.6.1.-). Catalysed by 2-aminoadipate transaminase: D3M96_18930.
- Glyoxylate <=> Glycine. L-Alanine + Glyoxylate <=> Pyruvate + Glycine (R00369, EC 2.6.1.-). Catalysed by 2-aminoadipate transaminase: D3M96_18930.
- Hydroxypyruvate <=> D-Glycerate. D-Glycerate + NADP+ <=> Hydroxypyruvate + NADPH + H+ (R01392, EC 1.1.1.79, 1.1.1.81). Catalysed by glyoxylate/hydroxypyruvate reductase: D3M96_13325.
- Glycine <=> Ammonia. Glycine + Tetrahydrofolate + NAD+ <=> 5,10-Methylenetetrahydrofolate + Ammonia + CO2 + NADH + H+ (R01221, EC 1.4.1.27). Catalysed by dihydrolipoyl dehydrogenase: lpdA, D3M96_11195; glycine cleavage system H protein: gcvH (D3M96_03605).
- D-Ribulose 1-phosphate <=> Glycerone phosphate. D-Ribulose 1-phosphate <=> Glycerone phosphate + Glycolaldehyde (R12696, EC 4.1.2.17). Catalysed by L-fuculose-phosphate aldolase: D3M96_03525, D3M96_18090.
- Demethylmenaquinol <=> Menaquinol. Demethylmenaquinol + S-Adenosyl-L-methionine <=> Menaquinol + S-Adenosyl-L-homocysteine (R09736, EC 2.1.1.163). Catalysed by demethylmenaquinone methyltransferase / 2-methoxy-6-polyprenyl-1,4-benzoquinol methylase: ubiE.
- Cob(II)yrinate a,c diamide <=> Adenosyl cobyrinate a,c diamide. 2 ATP + 2 Cob(II)yrinate a,c diamide + [Reduced NADPH---hemoprotein reductase] <=> 2 Triphosphate + 2 Adenosyl cobyrinate a,c diamide + [Oxidized NADPH---hemoprotein reductase] (R12184, EC 2.5.1.17). Catalysed by cob(I)alamin adenosyltransferase: D3M96_01800.
- Coproporphyrin III <=> Fe-coproporphyrin III. Fe-coproporphyrin III + 2 H+ <=> Coproporphyrin III + Fe2+ (R11329, EC 4.99.1.9). Catalysed by protoporphyrin/coproporphyrin ferrochelatase: D3M96_14625.
- D-Mannose 6-phosphate <=> D-Mannose 1-phosphate (R01818, EC 5.4.2.8). Catalysed by phosphomannomutase / phosphoglucomutase: D3M96_03760.
- Oxaloacetate <=> L-Aspartate. L-Aspartate + 2-Oxoglutarate <=> Oxaloacetate + L-Glutamate (R00355, EC 2.6.1.1). Catalysed by aspartate aminotransferase: D3M96_00175.
- Pyruvate <=> L-Alanine. L-Alanine + 2-Oxoglutarate <=> Pyruvate + L-Glutamate (R00258, EC 2.6.1.2). Catalysed by alanine-synthesizing transaminase: D3M96_12920.
- N-Acetyl-L-citrulline <=> L-Citrulline. N-Acetyl-L-citrulline + H2O <=> Acetate + L-Citrulline (R09107, EC 3.5.1.16). Catalysed by acetylornithine deacetylase: argE.
- Indoleglycerol phosphate <=> Indole. Indoleglycerol phosphate <=> Indole + D-Glyceraldehyde 3-phosphate (R02340, EC 4.2.1.20). Catalysed by tryptophan synthase alpha chain: D3M96_13830; tryptophan synthase beta chain: trpB.
- L-2-Amino-6-oxoheptanedioate <=> meso-2,6-Diaminoheptanedioate. meso-2,6-Diaminoheptanedioate + NADP+ + H2O <=> L-2-Amino-6-oxoheptanedioate + Ammonia + NADPH + H+ (R02755, EC 1.4.1.16). Catalysed by diaminopimelate dehydrogenase: D3M96_15610.
- Acetate <=> Acetyl-CoA. ATP + Acetate + CoA <=> AMP + Diphosphate + Acetyl-CoA (R00235, EC 6.2.1.1). Catalysed by acetyl-CoA synthetase: D3M96_05300, acs (D3M96_13590).
- 5,10-Methylenetetrahydrofolate <=> 5-Methyltetrahydrofolate. 5-Methyltetrahydrofolate + NAD+ <=> 5,10-Methylenetetrahydrofolate + NADH + H+ (R07168, EC 1.5.1.54). Catalysed by methylenetetrahydrofolate reductase (NADH): metF (D3M96_01910).
- Phosphoenolpyruvate <=> 3-Phosphonopyruvate (R00661, EC 5.4.2.9). Catalysed by phosphoenolpyruvate phosphomutase: D3M96_00180.
- Thiamin monophosphate <=> Thiamine. Thiamin monophosphate + H2O <=> Thiamine + Orthophosphate (R02135, EC 3.1.3.100). Catalysed by ribosome biogenesis GTPase / thiamine phosphate phosphatase: rsgA (D3M96_12725).
- 2-trans,6-trans-Farnesal <=> Farnesoic acid. 2-trans,6-trans-Farnesal + NAD+ + H2O <=> Farnesoic acid + NADH + H+ (R08146, EC 1.2.1.3). Catalysed by aldehyde dehydrogenase (NAD+): D3M96_04455.
- 3-Ureidopropionate <=> beta-Alanine. 3-Ureidopropionate + H2O <=> beta-Alanine + CO2 + Ammonia (R00905, EC 3.5.1.6). Catalysed by beta-ureidopropionase / N-carbamoyl-L-amino-acid hydrolase: D3M96_01490, D3M96_10145.
- (R)-3-Ureidoisobutyrate <=> (R)-3-Amino-2-methylpropanoate. (R)-3-Ureidoisobutyrate + H2O <=> (R)-3-Amino-2-methylpropanoate + CO2 + Ammonia (R04666, EC 3.5.1.6). Catalysed by beta-ureidopropionase / N-carbamoyl-L-amino-acid hydrolase: D3M96_01490, D3M96_10145.
- L-Threonine <=> 2-Oxobutanoate. L-Threonine <=> 2-Oxobutanoate + Ammonia (R00996, EC 4.3.1.19). Catalysed by threonine dehydratase: ilvA (D3M96_17390), D3M96_19765; L-serine/L-threonine ammonia-lyase: D3M96_19705.
- S-Adenosyl-L-homocysteine <=> S-Ribosyl-L-homocysteine. S-Adenosyl-L-homocysteine + H2O <=> S-Ribosyl-L-homocysteine + Adenine (R00194, EC 3.2.2.9). Catalysed by adenosylhomocysteine nucleosidase: D3M96_17320.
- L-Serine <=> O-Acetyl-L-serine. L-Serine + Acetyl-CoA <=> O-Acetyl-L-serine + CoA (R00586, EC 2.3.1.30). Catalysed by serine O-acetyltransferase: D3M96_13680.
- (2R)-3-Sulfolactate <=> 3-Sulfopyruvate. (2R)-3-Sulfolactate + NAD+ <=> 3-Sulfopyruvate + NADH + H+ (R07136, EC 1.1.1.37). Catalysed by malate dehydrogenase: D3M96_06445.
- 3-Oxopropanoate <=> Acetyl-CoA. 3-Oxopropanoate + CoA + NAD+ <=> Acetyl-CoA + CO2 + NADH + H+ (R00705, EC 1.2.1.18, 1.2.1.27). Catalysed by malonate-semialdehyde dehydrogenase (acetylating) / methylmalonate-semialdehyde dehydrogenase: mmsA (D3M96_11880), mmsA (D3M96_13615).
- 3-Oxopropanoate <=> Acetyl-CoA. 3-Oxopropanoate + CoA + NADP+ <=> Acetyl-CoA + CO2 + NADPH + H+ (R00706, EC 1.2.1.18). Catalysed by malonate-semialdehyde dehydrogenase (acetylating) / methylmalonate-semialdehyde dehydrogenase: mmsA.
- 2-Hydroxy-5-carboxymethylmuconate semialdehyde <=> 5-Carboxymethyl-2-hydroxymuconate. 2-Hydroxy-5-carboxymethylmuconate semialdehyde + NAD+ + H2O <=> 5-Carboxymethyl-2-hydroxymuconate + NADH + H+ (R04418, EC 1.1.1.312). Catalysed by 2-hydroxy-4-carboxymuconate semialdehyde hemiacetal dehydrogenase: D3M96_07050.
- Acetoacetate <=> (R)-3-Hydroxybutanoate. (R)-3-Hydroxybutanoate + NAD+ <=> Acetoacetate + NADH + H+ (R01361, EC 1.1.1.30). Catalysed by 3-hydroxybutyrate dehydrogenase: D3M96_14145.
- L-Serine <=> Pyruvate. L-Serine <=> Pyruvate + Ammonia (R00220, EC 4.3.1.17, 4.3.1.19). Catalysed by threonine dehydratase: ilvA, D3M96_19765; L-serine/L-threonine ammonia-lyase: D3M96_19705.
- 3-Aminopropanal <=> beta-Alanine. 3-Aminopropanal + NAD+ + H2O <=> beta-Alanine + NADH + H+ (R00904, EC 1.2.1.3). Catalysed by aldehyde dehydrogenase (NAD+): D3M96_04455.
- 8-Amino-7-(carboxyamino)nonanoate <=> Dethiobiotin. 8-Amino-7-(carboxyamino)nonanoate + ATP <=> Dethiobiotin + ADP + Orthophosphate (R12934, EC 6.3.3.3). Catalysed by dethiobiotin synthetase: bioD.
- CDP-4-dehydro-6-deoxy-D-glucose <=> CDP-4-dehydro-3,6-dideoxy-D-glucose. CDP-4-dehydro-3,6-dideoxy-D-glucose + NAD+ + H2O <=> CDP-4-dehydro-6-deoxy-D-glucose + NADH + H+ (R03391, EC 1.17.1.1). Catalysed by CDP-4-dehydro-6-deoxyglucose reductase, E3: D3M96_12520, D3M96_19090.
- CDP-4-dehydro-6-deoxy-D-glucose <=> CDP-4-dehydro-3,6-dideoxy-D-glucose. CDP-4-dehydro-3,6-dideoxy-D-glucose + NADP+ + H2O <=> CDP-4-dehydro-6-deoxy-D-glucose + NADPH + H+ (R03392, EC 1.17.1.1). Catalysed by CDP-4-dehydro-6-deoxyglucose reductase, E3: D3M96_12520, D3M96_19090.
- 1D-myo-Inositol 3-phosphate <=> myo-Inositol. 1D-myo-Inositol 3-phosphate + H2O <=> myo-Inositol + Orthophosphate (R01187, EC 3.1.3.25). Catalysed by myo-inositol-1(or 4)-monophosphatase: D3M96_04780, D3M96_06125.
- N4-Acetylaminobutanal <=> 4-Acetamidobutanoate. N4-Acetylaminobutanal + NAD+ + H2O <=> 4-Acetamidobutanoate + NADH + H+ (R05050, EC 1.2.1.3). Catalysed by aldehyde dehydrogenase (NAD+): D3M96_04455.
- gamma-Glutamyl-gamma-aminobutyraldehyde <=> 4-(L-gamma-Glutamylamino)butanoate. gamma-Glutamyl-gamma-aminobutyraldehyde + NAD+ + H2O <=> 4-(L-gamma-Glutamylamino)butanoate + NADH + H+ (R07417, EC 1.2.1.99). Catalysed by 4-(gamma-glutamylamino)butanal dehydrogenase: D3M96_05025.
- gamma-Glutamyl-gamma-aminobutyraldehyde <=> 4-(L-gamma-Glutamylamino)butanoate. gamma-Glutamyl-gamma-aminobutyraldehyde + NADP+ + H2O <=> 4-(L-gamma-Glutamylamino)butanoate + NADPH + H+ (R07418, EC 1.2.1.99). Catalysed by 4-(gamma-glutamylamino)butanal dehydrogenase: D3M96_05025.
- (S)-Malate <=> Pyruvate + CO2. (S)-Malate + NADP+ <=> Pyruvate + CO2 + NADPH + H+ (R00216, EC 1.1.1.40). Catalysed by malate dehydrogenase (oxaloacetate-decarboxylating)(NADP+): D3M96_04410, D3M96_05015, D3M96_06495.
